Path2Models BMID000000141871: Galactose metabolism
Organism: Xenorhabdus bovienii (strain SS-2004)
8 reactions and 8 genes.
The model assigns no subsystems; reactions are grouped by the KEGG pathway of their KEGG reaction, so a group may be only a fragment of its pathway. Arrows are two-way because the pipeline did not curate directions.

reaction | equation | compartment | EC | gene rule | PMID
MNXR34277_i: alpha-D-Glucose 1-phosphate 1,6-phosphomutase | alpha-D-glucose 6-phosphate(2-) <-> alpha-D-glucose 1-phosphate(2-) | intracellular | 5.4.2.10, 5.4.2.2, 5.4.2.5, 5.4.2.6, 5.4.2.8 | XBJ1_1074 or MetaCyc_GHLH_1073_MONOMER | -
MNXR37123_i: UTP:alpha-D-glucose-1-phosphate uridylyltransferase | H(+) + diphosphate(3-) + UDP-D-glucose(2-) <-> H(+) + UTP (3-) + alpha-D-glucose 1-phosphate(2-) | intracellular | 2.7.7.9 | XBJ1_2435 or MetaCyc_GHLH_2421_MONOMER | -
MNXR59464_i: UTP:D-Tagatose 6-phosphate 1-phosphotransferase | 2 H(+) + D-tagatose 1,6-bisphosphate + UDP <-> UTP (3-) + D-tagatofuranose 6-phosphate(2-) | intracellular | 2.7.1.11 | XBJ1_4302 | -
MNXR4173_i: ATP:D-tagatose-6-phosphate 1-phosphotransferase | H(+) + D-tagatose 1,6-bisphosphate + ADP <-> ATP + D-tagatofuranose 6-phosphate(2-) | intracellular | 2.7.1.11, 2.7.1.144, 2.7.1.145, 2.7.1.56 | XBJ1_4302 | -
MNXR59463_i: CTP:D-Tagatose 6-phosphate 1-phosphotransferase | 2 H(+) + D-tagatose 1,6-bisphosphate + CDP <-> CTP(3-) + D-tagatofuranose 6-phosphate(2-) | intracellular | 2.7.1.11 | XBJ1_4302 | -
MNXR59465_i: ITP:D-Tagatose 6-phosphate 1-phosphotransferase | 2 H(+) + D-tagatose 1,6-bisphosphate + IDP <-> ITP(3-) + D-tagatofuranose 6-phosphate(2-) | intracellular | 2.7.1.11 | XBJ1_4302 | -
MNXR55998_i: UDP-glucose 4-epimerase | UDP-D-glucose(2-) <-> UDP-alpha-D-galactose | intracellular | 5.1.3.2 | XBJ1_3506 or MetaCyc_GHLH_3502_MONOMER | -
MNXR59797_i: N-acetyl-D-galactosamine 6-phosphate amidohydrolase | H2O + N-acetyl-D-galactosamine 6-phosphate <-> acetate + D-galactosamine 6-phosphate | intracellular | 3.5.1.25 | MetaCyc_GHLH_3164_MONOMER | -

Genes: XBJ1_1074, MetaCyc_GHLH_1073_MONOMER, XBJ1_2435, MetaCyc_GHLH_2421_MONOMER, XBJ1_4302, XBJ1_3506, MetaCyc_GHLH_3502_MONOMER, MetaCyc_GHLH_3164_MONOMER